One subsystem of blankName (saracardoso/Metabolic_Models), a genome-scale metabolic model of Homo sapiens: 8 reactions and 7 genes.

reaction | equation | compartment | EC | gene rule | PMID
MAR03861 | 3-sulfinoalanine + AKG + H+ -> 3-sulfinylpyruvic acid + glutamate | cytosol | 2.6.1.1 | GOT1 | -
MAR03851 | 3-sulfinylpyruvic acid + H2O -> H+ + pyruvate + sulfite | cytosol | - | - | -
MAR03866 | 3-sulfinylpyruvic acid + H2O -> H+ + pyruvate + sulfite | mitochondria | - | - | -
MAR03915 | SAM + THF -> 5-methyl-THF + SAH | cytosol | 2.1.1.8 | HNMT | -
MAR04084 | H2O + PAP -> AMP + Pi | cytosol | 3.1.3.7 | BPNT2 or BPNT1 | 10224133
MAR04187 | H2O + PAPS -> adenylyl sulfate + Pi | cytosol | 3.1.3.7 | BPNT2 or BPNT1 | 10224133
MAR04701 | dimethylglycine + H+ + SAH -> SAM + sarcosine | cytosol | 1.5.8.4 | SARDH or DMGDH | -
MAR04840 | H2O + H2S2O3 -> 2 H+ + H2S + sulfate | cytosol | 1.1.1.50 | AKR1C4 | -

Genes: GOT1, HNMT, BPNT2, BPNT1, SARDH, DMGDH, AKR1C4

Subsystem: Sulfur metabolism